Fatty acid oxidation in Enterococcus faecalis SS 6
Subsystem of AGORA2 Enterococcus faecalis SS 6, a genome-scale metabolic model of Enterococcus faecalis SS 6, version 2.01. It holds 3 reactions and 5 genes.

1. Acetyl Coenzyme A Carboxylase, EC 6.4.1.2
   Acetyl-CoA + ATP + Bicarbonate => ADP + H+ + Malonyl-CoA + phosphate  (cytosol)
   Genes: UCG_RS03615

2. Malonyl Coenzyme A-Acp Transacylase, EC 2.3.1.85
   acyl carrier protein + Malonyl-CoA <=> CoA + Malonyl-[acyl-carrier protein]  (cytosol)
   Genes: UCG_RS16035

3. Acetyl Coenzyme A Acp Transacylase, EC 2.3.1.38
   acyl carrier protein + Acetyl-CoA <=> Acetyl-ACP + CoA  (cytosol)
   Genes: (UCG_RS16025 or UCG_RS05265) and UCG_RS16050

Genes: UCG_RS03615, UCG_RS16025, UCG_RS05265, UCG_RS16050, UCG_RS16035